One subsystem of EMBL GEMs Dehalobacterium formicoaceticum DMC, a genome-scale metabolic model of Dehalobacterium formicoaceticum DMC: 4 reactions and 2 genes.
The model file names no subsystems; reactions are grouped by the subsystem or pathway that their identifiers have in BiGG, VMH, KEGG or MetaCyc, so a group may be only a fragment of its pathway.

reaction | equation | compartment | EC | gene rule | PMID
4-hydroxybutanoyl-CoA dehydratase | 4-Hydroxybutanoyl-CoA → H2O + Vinylacetyl-CoA | cytosol | - | - | -
Acetoin dehydrogenase | Nicotinamide adenine dinucleotide + R Acetoin → H+ + Nicotinamide adenine dinucleotide - reduced + Diacetyl | cytosol | 1.1.1.303 | WP_089610725.1 | -
Acetoin dehydrogenase | Nicotinamide adenine dinucleotide phosphate + R Acetoin → H+ + Nicotinamide adenine dinucleotide phosphate - reduced + Diacetyl | cytosol | - | WP_089610725.1 | -
HCO3 equilibration reaction | CO2 + H2O ⇌ H+ + Bicarbonate | cytosol | 4.2.1.1 | WP_089610052.1 (can also be spontaneous) | -

Subsystem: Butanoate metabolism